# De Novo Triacylglycerol Biosynthesis TG(i-24:0/i-14:0/17:0) (SMP0043036, PW043940)

Organism: Homo sapiens
Category: Metabolic

## Description
A triglyceride (TG, triacylglycerol, TAG, or triacylglyceride) is an ester derived from glycerol and three fatty acids. Triglycerides are the main constituents of body fat in humans and other animals, as well as vegetable fat. They are also present in the blood to enable the bidirectional transference of adipose fat and blood glucose from the liver, and are a major component of human skin oils. (Wikipedia) De novo biosynthesis of triglycerides is also known as the phosphatidic acid pathway, and it is mainly associated with the liver and adipose tissue. All membrane-localized enzymes are coloured dark green in the image. First, dihydroxyacetone phosphate (or glycerone phosphate) from glycolysis is used by the cytosolic enzyme glycerol-3-phosphate dehydrogenase [NAD(+)] to synthesize sn-glycerol 3-phosphate. Second, the mitochondrial outer membrane enzyme glycerol-3-phosphate acyltransferase esterifies an acyl-group to the sn-1 position of sn-glycerol 3-phosphate to form 1-acyl-sn-glycerol 3-phosphate (lysophosphatidic acid or LPA). The next three steps are localized to the endoplasmic reticulum membrane. The enzyme 1-acyl-sn-glycerol-3-phosphate acyltransferase converts LPA into phosphatidic acid (1,2-diacyl-sn-glycerol 3-phosphate) by esterifying an acyl-group to the sn-2 position of the glycerol backbone. Next, magnesium-dependent phosphatidate phosphatase catalyzes the conversion of phosphatidic acid into diacylglycerol. Last, the enzyme diacylglycerol O-acyltransferase synthesizes triacylglycerol from diacylglycerol and a fatty acyl-CoA.

## Proteins
Glycerol-3-phosphate acyltransferase 1, mitochondrial (GPAM, Q9HCL2); Glycerol-3-phosphate dehydrogenase [NAD(+)], cytoplasmic (GPD1, P21695); 1-acyl-sn-glycerol-3-phosphate acyltransferase alpha (AGPAT1, Q99943); Diacylglycerol O-acyltransferase 1 (DGAT1, O75907); Phosphatidate phosphatase LPIN1 (LPIN1, Q14693)

## Metabolites
Coenzyme A; DG(i-24:0/i-14:0/0:0); Dihydroxyacetone phosphate; Glycerol 3-phosphate; Heptadecanoyl-CoA; Hydrogen Ion; Isotetracosanoyl-CoA; Isotetradecanoyl-CoA; LPA(i-24:0/0:0); NAD; NADH; PA(i-24:0/i-14:0); Phosphate; TG(i-24:0/i-14:0/17:0); Water

## Steps
1. NADH + Dihydroxyacetone phosphate + Hydrogen Ion => NAD + Glycerol 3-phosphate; catalyst: Glycerol-3-phosphate dehydrogenase [NAD(+)], cytoplasmic (GPD1)
2. Isotetracosanoyl-CoA + Glycerol 3-phosphate => Coenzyme A + LPA(i-24:0/0:0); catalyst: Glycerol-3-phosphate acyltransferase 1, mitochondrial (GPAM)
3. LPA(i-24:0/0:0) + Isotetradecanoyl-CoA => Coenzyme A + PA(i-24:0/i-14:0); catalyst: 1-acyl-sn-glycerol-3-phosphate acyltransferase alpha (AGPAT1)
4. Water + PA(i-24:0/i-14:0) => DG(i-24:0/i-14:0/0:0) + Phosphate; catalyst: Phosphatidate phosphatase LPIN1 (LPIN1)
5. Heptadecanoyl-CoA + DG(i-24:0/i-14:0/0:0) => Coenzyme A + TG(i-24:0/i-14:0/17:0); catalyst: Diacylglycerol O-acyltransferase 1 (DGAT1)

## Linked pathways
Glycolysis via Dihydroxyacetone phosphate

## References
PMID 18238778, PMID 21873652, PMID 16214399, PMID 8944226, PMID 24549054, PMID 7772607, PMID 14702039, PMID 17974005